BiGGr 469008_91: Citric Acid Cycle
Organism: Escherichia coli BL21(DE3) (genome 469008.91)
12 reactions and 21 genes.
The model file names no subsystems; reactions are grouped by the subsystem or pathway that their identifiers have in BiGG, VMH, KEGG or MetaCyc, so a group may be only a fragment of its pathway.

reaction | equation | compartment | EC | gene rule | PMID
FRD3: fumarate reductase | 2-demethylmenaquinol-8 + fumarate(2-) → 2-demethylmenaquinone-8 + succinate(2-) | cytosol | 1.3.99.1 | EBJEKACP_04103 and EBJEKACP_04102 and EBJEKACP_04104 and EBJEKACP_04105 | -
SUCOAS: succinyl-CoA synthetase (ADP-forming) | ATP(4-) + coenzyme A(4-) + succinate(2-) ⇌ ADP(3-) + phosphate + succinyl-CoA(5-) | cytosol | 6.2.1.5 | EBJEKACP_00693 and EBJEKACP_00692 | -
FUM: fumarase | fumarate(2-) + H2O ⇌ (S)-malate(2-) | cytosol | 4.2.1.2 | EBJEKACP_01598 or EBJEKACP_04069 or EBJEKACP_01597 | -
MDH3: Malate dehydrogenase (menaquinone 8 as acceptor) | (S)-malate(2-) + menaquinone-8 → menaquinol-8 + oxaloacetate(2-) | cytosol | - | EBJEKACP_02142 | -
FRD2: fumarate reductase | fumarate(2-) + menaquinol-8 → menaquinone-8 + succinate(2-) | cytosol | - | EBJEKACP_04103 and EBJEKACP_04102 and EBJEKACP_04104 and EBJEKACP_04105 | -
CS: citrate synthase | acetyl-CoA(4-) + H2O + oxaloacetate(2-) → citrate(3-) + coenzyme A(4-) + hydron | cytosol | 2.3.3.1, 2.3.3.16, 2.3.3.3 | EBJEKACP_00684 | -
CITL: Citrate lyase | citrate(3-) → acetate + oxaloacetate(2-) | cytosol | 4.1.3.6 | EBJEKACP_00577 and EBJEKACP_00580 and EBJEKACP_00579 and EBJEKACP_00578 | -
AKGDH: 2-Oxogluterate dehydrogenase | 2-oxoglutarate(2-) + coenzyme A(4-) + NAD(1-) → CO2 + NADH(2-) + succinyl-CoA(5-) | cytosol | 1.2.1.52, 1.2.4.2, 1.8.1.4 | EBJEKACP_00691 and EBJEKACP_00113 and EBJEKACP_00690 | -
MDH2: Malate dehydrogenase (ubiquinone 8 as acceptor) | (S)-malate(2-) + ubiquinone-8 → oxaloacetate(2-) + ubiquinol-8 | cytosol | - | EBJEKACP_02142 | -
MOX: malate oxidase | (S)-malate(2-) + dioxygen → hydrogen peroxide + oxaloacetate(2-) | cytosol | 1.1.5.4 | - | -
ACONTb: aconitase (half-reaction B, Isocitrate hydro-lyase) | cis-aconitate(3-) + H2O ⇌ isocitrate(3-) | cytosol | 4.2.1.3 | EBJEKACP_00115 or EBJEKACP_01289 | -
ICDHyr: isocitrate dehydrogenase (NADP) | isocitrate(3-) + NADP(3-) ⇌ 2-oxoglutarate(2-) + CO2 + NADPH(4-) | cytosol | 1.1.1.42 | EBJEKACP_01165 | -